Glycolysis / Gluconeogenesis in Lentilactobacillus senioris DSM 24302 = JCM 17472
Subsystem of 1423802.4 (emmamglass/ProbioticsAndWomensHealth), a genome-scale metabolic model of Lentilactobacillus senioris DSM 24302 = JCM 17472. It holds 19 reactions and 36 genes.
The model file names no subsystems; reactions are grouped by the subsystem or pathway that their identifiers have in BiGG, VMH, KEGG or MetaCyc, so a group may be only a fragment of its pathway.
The model names genes by KEGG entries, such as nge:Natgr_3240. These are probably homologs, not this organism's own genes.

1. DIHYDLIPACETRANS-RXN, EC 2.3.1.12
   Dihydrolipoamide + Acetyl-CoA <-> S-Acetyldihydrolipoamide + CoA  (cytosol)
   Genes: nge:Natgr_3240 or lcu:PL11_000600

2. 2-(alpha-Hydroxyethyl)thiamine diphosphate:lipoamide, EC 1.2.4.1
   Lipoamide + 2-Hydroxyethyl-ThPP <-> TPP + S-Acetyldihydrolipoamide  (cytosol)
   Genes: lcu:PL11_000605 or lcu:PL11_000610

3. pyruvate dehydrogenase E1 component alpha subunit, EC 1.2.4.1, 2.2.1.6, 4.1.1.1
   Pyruvate + TPP + H+ -> 2-Hydroxyethyl-ThPP + CO2  (cytosol)
   Genes: lcu:PL11_000605 or lcu:PL11_000610

4. 2-Phospho-D-glycerate 2,3-phosphomutase, EC 5.4.2.1, 5.4.2.11, 5.4.2.12
   3-Phosphoglycerate <-> 2-Phospho-D-glycerate  (cytosol)
   Genes: saf:SULAZ_1525 or acto:C3V41_02570 or cap:CLDAP_06980 or lbh:Lbuc_0608 or lpar:FAM21731_01971 or lcu:PL11_001575 or blr:BRLA_c039000

5. 14-3-2-protein, EC 4.2.1.11
   2-Phospho-D-glycerate <-> H2O + Phosphoenolpyruvate  (cytosol)
   Genes: lcu:PL11_008000

6. ATP:pyruvate 2-O-phosphotransferase, EC 2.7.1.40
   ADP + Phosphoenolpyruvate + H+ <-> ATP + Pyruvate  (cytosol)
   Genes: lcu:PL11_009325

7. (S)-Lactate:NAD+ oxidoreductase, EC 1.1.1.27
   L-Lactate + NAD <-> NADH + Pyruvate + H+  (cytosol)
   Genes: lpar:FAM21731_01866

8. ALCOHOL-DEHYDROG-RXN, EC 1.1.1.1, 1.1.1.71
   Ethanol + NAD <-> Acetaldehyde + NADH + H+  (cytosol)
   Genes: efl:EF62_0496 or reh:H16_B1699 or lros:LROSL1_0248 or lpl:lp_0082 or lpj:JDM1_1399 or lcu:PL11_008560 or lca:LSEI_2787 or lcu:PL11_004740

9. Enzyme N6-(Dihydrolipoyl)Lysine:Nad+ Oxidoreductase; Dihydrolipoyl Dehydrogenase, EC 1.8.1.4
   Dihydrolipoamide-E + NAD <-> Enzyme N6-(lipoyl)lysine + NADH + H+  (cytosol)
   Genes: lcu:PL11_000595

10. Phosphoglucomutase, EC 5.4.2.2, 5.4.2.5
   Glucose-1-phosphate <-> D-glucose-6-phosphate  (cytosol)
   Genes: salx:SALLE_v1c03860 or lkf:DNL43_06935

11. Glucose-6-Phosphate Isomerase, EC 5.1.3.15, 5.3.1.9
   D-glucose-6-phosphate <-> beta-D-Glucose 6-phosphate  (cytosol)
   Genes: eri:EEI45_01100 or lcu:PL11_000045 or splb:SFPGR_17730

12. Glucose-6-Phosphate Isomerase, EC 5.3.1.9
   beta-D-Glucose 6-phosphate <-> D-fructose-6-phosphate  (cytosol)
   Genes: eri:EEI45_01100 or lcu:PL11_000045

13. Glucokinase, EC 2.7.1.1, 2.7.1.2
   beta-D-Glucose + ATP <-> ADP + H+ + beta-D-Glucose 6-phosphate  (cytosol)
   Genes: azr:CJ010_12065 or vil:CFK37_10350 or lcu:PL11_008660

14. 3-phosphoglyceraldehyde dehydrogenase, EC 1.2.1.12, 1.2.1.59
   NAD + Phosphate + Glyceraldehyde3-phosphate <-> 1,3-Bisphospho-D-glycerate + NADH + H+  (cytosol)
   Genes: lcu:PL11_007985

15. 3-PGK, EC 2.7.2.3
   ATP + 3-Phosphoglycerate <-> ADP + 1,3-Bisphospho-D-glycerate  (cytosol)
   Genes: lbh:Lbuc_1319

16. Triosephosphate Isomerase, EC 5.3.1.1
   Glyceraldehyde3-phosphate <-> Glycerone-phosphate  (cytosol)
   Genes: lbh:Lbuc_1318

17. ATP:alpha-D-glucose 6-phosphotransferase, EC 2.7.1.1, 2.7.1.2
   ATP + ALPHA-D-GLUCOSE <-> ADP + H+ + 6-O-phosphonato-alpha-D-glucopyranose  (cytosol)
   Genes: azr:CJ010_12065 or vil:CFK37_10350 or lcu:PL11_008660

18. RXN-6182, EC 5.3.1.9
   6-O-phosphonato-alpha-D-glucopyranose <-> 6-O-phosphonato-beta-D-fructofuranose  (cytosol)
   Genes: eri:EEI45_01100 or lcu:PL11_000045

19. Aldose 1-epimerase, EC 5.1.3.3
   D-Glucose <-> beta-D-Glucose  (cytosol)
   Genes: synp:Syn7502_02178 or lros:LROSL1_0346

Genes: nge:Natgr_3240, lcu:PL11_000600, saf:SULAZ_1525, acto:C3V41_02570, cap:CLDAP_06980, lbh:Lbuc_0608, lpar:FAM21731_01971, lcu:PL11_001575, blr:BRLA_c039000, efl:EF62_0496, reh:H16_B1699, lros:LROSL1_0248, lpl:lp_0082, lpj:JDM1_1399, lcu:PL11_008560, lca:LSEI_2787, lcu:PL11_004740, lcu:PL11_000605, lcu:PL11_000610, lcu:PL11_000595, lcu:PL11_008000, salx:SALLE_v1c03860, lkf:DNL43_06935, lcu:PL11_007985, eri:EEI45_01100, lcu:PL11_000045, splb:SFPGR_17730, lbh:Lbuc_1318, azr:CJ010_12065, vil:CFK37_10350, lcu:PL11_008660, synp:Syn7502_02178, lros:LROSL1_0346, lbh:Lbuc_1319, lpar:FAM21731_01866, lcu:PL11_009325